sedoheptulose bisphosphate bypass in an organism or community that the file does not name
Subsystem of CAG-269_sp944387495 (ParkinsonLab/Chicken_microbiome), a genome-scale metabolic model of an organism or community that the file does not name. It holds 4 reactions and 1 gene.

reaction | equation | compartment | EC | gene rule | PMID
rxn00786_c0: D-fructose-1,6-bisphosphate D-glyceraldehyde-3-phosphate-lyase (glycerone-phosphate-forming) | D-fructose-1,6-bisphosphate <-> Glycerone-phosphate + Glyceraldehyde3-phosphate | cytosol | 4.1.2.13, 4.1.2.7 | k141_78_3426_4346 | -
rxn01334_c0: Sedoheptulose 1,7-bisphosphate D-glyceraldehyde-3-phosphate-lyase | Sedoheptulose 1,7-bisphosphate <-> Glycerone-phosphate + D-Erythrose4-phosphate | cytosol | 4.1.2.13, 4.1.2.7 | k141_78_3426_4346 | -
rxn01870_c0: D-Fructose 1-phosphate D-glyceraldehyde-3-phosphate-lyase | D-fructose-1-phosphate <-> Glycerone-phosphate + D-Glyceraldehyde | cytosol | 4.1.2.13, 4.1.2.7 | k141_78_3426_4346 | -
rxn15116_c0: beta-D-fructose-1,6-bisphosphate D-glyceraldehyde-3-phosphate-lyase (glycerone-phosphate-forming) | 1,6-di-O-phosphonato-beta-D-fructofuranose <-> Glycerone-phosphate + Glyceraldehyde3-phosphate | cytosol | 4.1.2.13, 4.1.2.7 | k141_78_3426_4346 | -